Idiomarina loihiensis L2TR SEED model (ModelSEED/ProjectNotebooks): Glycerol and Glycerol-3-phosphate Uptake and Utilization
Organism: Idiomarina loihiensis L2TR
5 reactions and 4 genes.

reaction | equation | compartment | EC | gene rule | PMID
thiosulfate:cyanide sulfurtranserase | HCN + H2S2O3 <=> Sulfite + Thiocyanate | cytosol | 2.8.1.1 | peg.257 | -
sn-Glycero-3-phosphoethanolamine glycerophosphohydrolase | H2O + Glycerophosphoethanolamine <=> Glycerol-3-phosphate + Aminoethanol | cytosol | 3.1.4.2 | peg.2149 or peg.2290 | -
sn-Glycerol-3-phosphate:NADP+ 2-oxidoreductase | NADP + Glycerol-3-phosphate <=> NADPH + H+ + Glycerone-phosphate | cytosol | 1.1.1.94 | peg.48 | -
sn-Glycerol-3-phosphate:NAD+ 2-oxidoreductase | NAD + Glycerol-3-phosphate <=> NADH + H+ + Glycerone-phosphate | cytosol | 1.1.1.8 | peg.48 | -
sn-Glycero-3-phosphocholine glycerophosphohydrolase | H2O + Glycerophosphocholine <=> Glycerol-3-phosphate + Choline | cytosol | 3.1.4.2 | peg.2149 or peg.2290 | -

Genes: peg.257, peg.2149, peg.2290, peg.48